One subsystem of Alcanivorax-pacificus (paromita98/RECONSTRUCTION-OF-GENOME-SCALE-METABOLIC-MODEL), a genome-scale metabolic model of Isoalcanivorax pacificus: 4 reactions.

- H2O + alpha-Ribazole 5'-phosphate → Phosphate + alpha-Ribazole in the cytosol. alpha-ribazole 5-phosphate phosphatase (EC 3.1.3.73), no gene assigned. KEGG R04594; MetaNetX MNXR104116.
- alpha-Ribazole + Adenosylcobinamide-GDP ⇌ H+ + GMP + Calomide in the cytosol. Adenosylcobalamin 5'-phosphate synthase (EC 2.7.8.26), no gene assigned. KEGG R05223; MetaNetX MNXR95469.
- Adenosylcobinamide-GDP + N1-(5-Phospho-alpha-D-ribosyl)-5-hydroxybenzimidazole → H+ + GMP + Coalpha-[alpha-(5-hydroxybenzimidazolyl)]-Cobeta-adenosylcobamide 5'-phosphate in the cytosol. adenosylcobinamide-GDP ribazoletransferase (EC 2.7.8.26), no gene assigned.
- H2O + Coalpha-[alpha-(5-hydroxybenzimidazolyl)]-Cobeta-adenosylcobamide 5'-phosphate → Phosphate + Coalpha-[alpha-(5-hydroxybenzimidazolyl)]-Cobeta-adenosylcobamide in the cytosol. adenosylcobalamin/?-ribazole phosphatase (EC 3.1.3.73), no gene assigned.

Subsystem: adenosylcobalamin biosynthesis from adenosylcobinamide-GDP II